ROS DETOXIFICATION in an organism or community that the file does not name
Subsystem of Reduced_model_CF_ZeLa_P4_Bio145 (LewisLabUCSD/iCHO3K), a genome-scale metabolic model of an organism or community that the file does not name. It holds 5 reactions and 3 genes.

1. hydrogen-peroxide:hydrogen-peroxide oxidoreductase EC:1.11.1.6 (CAT), EC 1.11.1.21
   2 hydrogen peroxide → 2 h2o + o2  (cytosol)
   Genes: Cat

2. catalase (CATm), EC 1.11.1.21, 1.11.1.6
   2 hydrogen peroxide → 2 h2o + o2  (mitochondrion)
   Genes: Cat

3. superoxide dismutase (SPODM), EC 1.15.1.1
   2 H+ + 2 superoxide anion → o2 + hydrogen peroxide  (cytosol)
   Genes: Sod1

4. superoxide dismutase (SPODMm), EC 1.15.1.1
   2 H+ + 2 superoxide anion → o2 + hydrogen peroxide  (mitochondrion)
   Genes: Sod2

5. superoxide dismutase, peroxisome (SPODMx), EC 1.15.1.1
   2 H+ + 2 superoxide anion → o2 + hydrogen peroxide  (peroxisome)
   Genes: Sod1